# Carbon fixation in photosynthetic organisms - Sphingopyxis sp. FD7
KEGG pathway spfd00710
Organism: Sphingopyxis sp. FD7 (Prokaryotes > Bacteria > Alphaproteobacteria > Sphingopyxis)
Genes are placed on KEGG's reference pathway by orthology. The organism may not use every step.
Only part of this genome's gene assignments is listed here.
Class: Metabolism > Energy metabolism

[CAM (Crassulacean acid metabolism), dark (module M00168, complete in this genome)]
Step 1: Phosphoenolpyruvate + CO2 => Oxaloacetate. Orthophosphate + Oxaloacetate <=> H2O + Phosphoenolpyruvate + CO2 (R00345, EC 4.1.1.31). Catalysed by phosphoenolpyruvate carboxylase: SPYCA_2566.
Step 2: Oxaloacetate => (S)-Malate. (S)-Malate + NAD+ <=> Oxaloacetate + NADH + H+ (R00342, EC 1.1.1.37). Catalysed by malate dehydrogenase: SPYCA_0110.

[CAM (Crassulacean acid metabolism), light (module M00169, complete in this genome)]
Step 1: (S)-Malate <=> Pyruvate + CO2. (S)-Malate + NADP+ <=> Pyruvate + CO2 + NADPH + H+ (R00216, EC 1.1.1.40). Catalysed by malate dehydrogenase (oxaloacetate-decarboxylating)(NADP+): SPYCA_3151.
Step 2: Pyruvate => Phosphoenolpyruvate. ATP + Pyruvate + Orthophosphate <=> AMP + Phosphoenolpyruvate + Diphosphate (R00206, EC 2.7.9.1). Catalysed by pyruvate, orthophosphate dikinase: SPYCA_0913.

[Reductive pentose phosphate cycle (Calvin cycle) (module M00165, partly present)]
Step 1: CO2 + D-Ribulose 1,5-bisphosphate => 3-Phospho-D-glycerate. Reaction R00024.
Step 2: 3-Phospho-D-glycerate => 3-Phospho-D-glyceroyl phosphate. ATP + 3-Phospho-D-glycerate <=> ADP + 3-Phospho-D-glyceroyl phosphate (R01512, EC 2.7.2.3). Catalysed by phosphoglycerate kinase: pgk (SPYCA_1242).
Step 3: 3-Phospho-D-glyceroyl phosphate => D-Glyceraldehyde 3-phosphate. D-Glyceraldehyde 3-phosphate + Orthophosphate + NAD+ <=> 3-Phospho-D-glyceroyl phosphate + NADH + H+ (R01061, EC 1.2.1.12). Catalysed by glyceraldehyde 3-phosphate dehydrogenase (phosphorylating): gapA (SPYCA_1243).
Step 4: D-Glyceraldehyde 3-phosphate <=> Glycerone phosphate (R01015, EC 5.3.1.1). Catalysed by triosephosphate isomerase (TIM): SPYCA_1071.
Step 5: D-Glyceraldehyde 3-phosphate + Glycerone phosphate => D-Fructose 1,6-bisphosphate. D-Fructose 1,6-bisphosphate <=> Glycerone phosphate + D-Glyceraldehyde 3-phosphate (R01068, EC 4.1.2.13). Catalysed by fructose-bisphosphate aldolase, class I: SPYCA_1241.
Step 6: D-Fructose 1,6-bisphosphate => D-Fructose 6-phosphate. D-Fructose 1,6-bisphosphate + H2O <=> D-Fructose 6-phosphate + Orthophosphate (R00762, EC 3.1.3.11). Catalysed by fructose-1,6-bisphosphatase II / sedoheptulose-1,7-bisphosphatase: glpX (SPYCA_2627).
Step 7: D-Fructose 6-phosphate + D-Glyceraldehyde 3-phosphate <=> D-Erythrose 4-phosphate + D-Xylulose 5-phosphate (R01067, EC 2.2.1.1). Catalysed by transketolase: SPYCA_1244.
Step 8: D-Erythrose 4-phosphate + Glycerone phosphate => Sedoheptulose 1,7-bisphosphate. Sedoheptulose 1,7-bisphosphate <=> Glycerone phosphate + D-Erythrose 4-phosphate (R01829, EC 4.1.2.13). Catalysed by fructose-bisphosphate aldolase, class I: SPYCA_1241.
Step 9: From the product of step 7: D-Erythrose 4-phosphate + D-Fructose 6-phosphate => Sedoheptulose 7-phosphate + D-Glyceraldehyde 3-phosphate. Sedoheptulose 7-phosphate + D-Glyceraldehyde 3-phosphate <=> D-Erythrose 4-phosphate + D-Fructose 6-phosphate (R08575, EC 2.2.1.2). Catalysed by transaldolase: tal (SPYCA_1983).
Step 10: From the product of step 8: Sedoheptulose 1,7-bisphosphate => Sedoheptulose 7-phosphate. Sedoheptulose 1,7-bisphosphate + H2O <=> Sedoheptulose 7-phosphate + Orthophosphate (R01845, EC 3.1.3.11, 3.1.3.37). Catalysed by fructose-1,6-bisphosphatase II / sedoheptulose-1,7-bisphosphatase: glpX.
Step 11: Sedoheptulose 7-phosphate + D-Glyceraldehyde 3-phosphate <=> D-Ribose 5-phosphate + D-Xylulose 5-phosphate (R01641, EC 2.2.1.1). Catalysed by transketolase: SPYCA_1244.
Step 12: D-Ribose 5-phosphate <=> D-Ribulose 5-phosphate (R01056, EC 5.3.1.6). Catalysed by ribose 5-phosphate isomerase B: SPYCA_1783.
Step 13: From the product of step 11: D-Xylulose 5-phosphate => D-Ribulose 5-phosphate. D-Ribulose 5-phosphate <=> D-Xylulose 5-phosphate (R01529, EC 5.1.3.1). Catalysed by ribulose-phosphate 3-epimerase: SPYCA_3444.
Step 14: D-Ribulose 5-phosphate => D-Ribulose 1,5-bisphosphate. Reaction R01523.

[Further reactions]
Oxaloacetate => Phosphoenolpyruvate. ATP + Oxaloacetate <=> ADP + Phosphoenolpyruvate + CO2 (R00341, EC 4.1.1.49). Catalysed by phosphoenolpyruvate carboxykinase (ATP): SPYCA_2398.

[Modules complete in this genome]
CAM (Crassulacean acid metabolism), dark (M00168)
CAM (Crassulacean acid metabolism), light (M00169)
